B_longum_NCC2705 (cumbof/muODE): L-arabinose degradation I
Organism: an organism or community that the file does not name
3 reactions and 1 gene.

- L-Arabinose <=> L-Ribulose in the cytosol. L-Arabinose aldose-ketose-isomerase (EC 5.3.1.4), encoded by NC_004307_2_994.
- beta-L-Arabinose <=> L-Ribulose in the cytosol. L-Arabinose aldose-ketose-isomerase (EC 5.3.1.4), encoded by NC_004307_2_994.
- alpha-L-Arabinose <=> L-Ribulose in the cytosol. L-Arabinose aldose-ketose-isomerase (EC 5.3.1.4), encoded by NC_004307_2_994.